40324.967 (emmamglass/ProbioticsAndWomensHealth): Phenylalanine, tyrosine and tryptophan biosynthesis
Organism: Stenotrophomonas maltophilia
19 reactions and 26 genes.
The model file names no subsystems; reactions are grouped by the subsystem or pathway that their identifiers have in BiGG, VMH, KEGG or MetaCyc, so a group may be only a fragment of its pathway.
Gene identifiers with a prefix, such as sten:CCR98_13190, appear to be sequence matches in KEGG and can belong to other species.

reaction | equation | compartment | EC | gene rule | PMID
L-Arogenate hydro-lyase (decarboxylating) | Pretyrosine + H+ → L-Phenylalanine + H2O + CO2 | cytosol | 4.2.1.51, 4.2.1.91 | sten:CCR98_13190 or lne:FZC33_18180 | -
Shikimate 5-Dehydrogenase | Shikimate + NADP ⇌ 3-Dehydroshikimate + NADPH + H+ | cytosol | 1.1.1.25, 1.1.1.282 | tig:THII_0952 or ptp:RCA23_c30470 or sten:CCR98_19845 | -
3-DEHYDROQUINATE-DEHYDRATASE-RXN | 5-Dehydroquinate ⇌ H2O + 3-Dehydroshikimate | cytosol | 4.2.1.10 | smt:Smal_0182 or sml:Smlt4239 or lez:GLE_3482 | -
Dahpsyn-Rxn.N | Phosphoenolpyruvate + D-Erythrose4-phosphate + H2O → DAHP + Phosphate | cytosol | 2.5.1.54, 4.1.2.15 | sml:Smlt0937 or paeu:BN889_07171 or stes:MG068_18675 | -
3-Dehydroquinate-Synthase-Rxn.D | DAHP → Phosphate + 5-Dehydroquinate | cytosol | 4.2.3.4 | smz:SMD_3189 | -
ATP:shikimate 3-phosphotransferase | ATP + Shikimate ⇌ ADP + H+ + 3-phosphoshikimate | cytosol | 2.7.1.71 | smz:SMD_3188 | -
3-Phosphoshikimate 1-Carboxyvinyltransferase | 3-phosphoshikimate + Phosphoenolpyruvate → Phosphate + 5-O--1-Carboxyvinyl-3-phosphoshikimate | cytosol | 2.5.1.19 | stes:MG068_13140 | -
Chorismate Synthase | 5-O--1-Carboxyvinyl-3-phosphoshikimate → Phosphate + Chorismate | cytosol | 4.2.3.5 | smz:SMD_3005 | -
Chorismate Mutase | Chorismate → Prephenate | cytosol | 5.4.99.5 | sten:CCR98_13190 | -
Prephenate Dehydratase | Prephenate + H+ → Phenylpyruvate + H2O + CO2 | cytosol | 4.2.1.51, 4.2.1.91 | sten:CCR98_13190 or lne:FZC33_18180 | -
Prephenate Dehydrogenase | NAD + Prephenate → NADH + CO2 + p-hydroxyphenylpyruvate | cytosol | 1.3.1.12 | smz:SMD_1799 | -
L-arogenate:2-oxoglutarate aminotransferase | Oxaloacetate + Pretyrosine ⇌ L-Aspartate + Prephenate | cytosol | 2.6.1.57, 2.6.1.78 | sml:Smlt0048 | -
ANS | L-Glutamine + Chorismate → Pyruvate + L-Glutamate + H+ + Anthranilate | cytosol | 4.1.3.27 | sml:Smlt4313 or smz:SMD_3905 or stes:MG068_04460 | -
ANPRT | Anthranilate + PRPP → N-5-phosphoribosyl-anthranilate + PPi + H+ | cytosol | 2.4.2.18 | buj:BurJV3_3752 or daa:AKL17_1428 | -
Pra Isomerase | N-5-phosphoribosyl-anthranilate ⇌ 1-(2-carboxyphenylamino)-1-deoxyribulose 5-phosphate | cytosol | 5.3.1.24 | smz:SMD_2999 | -
1-(2-Carboxyphenylamino)-1-deoxy-D-ribulose-5-phosphate | 1-(2-carboxyphenylamino)-1-deoxyribulose 5-phosphate + H+ → Indoleglycerol phosphate + H2O + CO2 | cytosol | 4.1.1.48 | buj:BurJV3_3751 | -
(1S,2R)-1-C-(Indol-3-Yl)Glycerol 3-Phosphate D-Glyceraldehyde-3-Phosphate-Lyase | Indoleglycerol phosphate ⇌ indol + Glyceraldehyde3-phosphate | cytosol | 4.1.2.8, 4.2.1.20 | stes:MG068_14700 or smz:SMD_2992 | -
L-Serine hydro-lyase (adding indoleglycerol-phosphate) | L-Serine + indol → H2O + L-Tryptophan | cytosol | 4.2.1.122, 4.2.1.20 | stes:MG068_14700 or smz:SMD_2992 | -
Chorismate Pyruvate-Lyase (Amino-Accepting; Anthranilate-Forming) | NH3 + Chorismate → H2O + Pyruvate + H+ + Anthranilate | cytosol | 4.1.3.27 | sml:Smlt4313 or smz:SMD_3905 or stes:MG068_04460 | -

Genes: sten:CCR98_13190, lne:FZC33_18180, buj:BurJV3_3752, daa:AKL17_1428, smz:SMD_1799, tig:THII_0952, ptp:RCA23_c30470, sten:CCR98_19845, smt:Smal_0182, sml:Smlt4239, lez:GLE_3482, sml:Smlt4313, smz:SMD_3905, stes:MG068_04460, sml:Smlt0937, paeu:BN889_07171, stes:MG068_18675, smz:SMD_3005, buj:BurJV3_3751, stes:MG068_13140, stes:MG068_14700, smz:SMD_2992, smz:SMD_3188, sml:Smlt0048, smz:SMD_2999, smz:SMD_3189